Benzoate degradation in Escherichia coli KTE206
Subsystem of AGORA2 Escherichia coli KTE206, a genome-scale metabolic model of Escherichia coli KTE206, version 2.01. It holds 3 reactions and 2 genes.

reaction | equation | compartment | EC | gene rule | PMID
3OXCOAT: 3-oxoadipyl-CoA thiolase | CoA + 3-Oxoadipyl-CoA => Acetyl-CoA + Succinyl-CoA | cytosol | 2.3.1.174 | - | -
BZDIOLDH: 1,2-dihydrodihydroxybenzoate dehydrogenase | cis-1,2-dihydroxycyclohexa-3,5-diene-1-carboxylate + NAD+ => Catechol + CO2 + H+ + NADH | cytosol | 1.3.1.25 | WP_000347657.1 | -
BZLFCL: benzoylformate carboxy-lyase | Benzoylformate + H+ <=> Benzaldehyde + CO2 | cytosol | - | A15M_RS0123815 | -